Chloroalkane and chloroalkene degradation - Staphylococcus aureus subsp. aureus SA40 (CA-MRSA)
KEGG pathway saus00625
Organism: Staphylococcus aureus subsp. aureus SA40 (CA-MRSA) (Prokaryotes > Bacteria > Bacilli > Staphylococcus)
The steps and any description are KEGG's general ones. This genome's genes are matched to them by orthology.
Class: Metabolism > Xenobiotics biodegradation and metabolism

Reactions:
Chloroacetaldehyde => Chloroacetic acid. Chloroacetaldehyde + NAD+ + H2O <=> Chloroacetic acid + NADH + H+ (R05286, EC 1.2.1.3). Catalysed by aldehyde dehydrogenase (NAD+): SA40_0134, SA40_1881.
trans-3-Chloro-2-propene-1-ol => trans-3-Chloroallyl aldehyde. trans-3-Chloro-2-propene-1-ol + NAD+ <=> trans-3-Chloroallyl aldehyde + NADH + H+ (R05233, EC 1.1.1.1). Catalysed by acetaldehyde dehydrogenase / alcohol dehydrogenase: adhE (SA40_0115); alcohol dehydrogenase, propanol-preferring: adhA (SA40_0548).
trans-3-Chloroallyl aldehyde => trans-3-Chloroacrylic acid. trans-3-Chloroallyl aldehyde + H2O <=> trans-3-Chloroacrylic acid + 2 H+ (R05237, EC 1.2.1.3). Catalysed by aldehyde dehydrogenase (NAD+): SA40_0134, SA40_1881.
cis-3-Chloro-2-propene-1-ol => cis-3-Chloroallyl aldehyde. cis-3-Chloro-2-propene-1-ol + NAD+ <=> cis-3-Chloroallyl aldehyde + NADH + H+ (R05234, EC 1.1.1.1). Catalysed by acetaldehyde dehydrogenase / alcohol dehydrogenase: adhE; alcohol dehydrogenase, propanol-preferring: adhA.
cis-3-Chloroallyl aldehyde => cis-3-Chloroacrylic acid. cis-3-Chloroallyl aldehyde + H2O <=> cis-3-Chloroacrylic acid + 2 H+ (R05238, EC 1.2.1.3). Catalysed by aldehyde dehydrogenase (NAD+): SA40_0134, SA40_1881.
